cell-surface glycoconjugate-linked phosphocholine biosynthesis in an organism or community that the file does not name
Subsystem of GCA_042849935.1 (dienerlab/2026_strain_course), a genome-scale metabolic model of an organism or community that the file does not name. It holds 3 reactions and 1 gene.

reaction | equation | compartment | EC | gene rule | PMID
rxn00751_c0: ATP:choline phosphotransferase | ATP + Choline => H+ + ADP + Phosphocholine | cytosol | 2.7.1.32 | BAABZL010000001_1_628 | -
rxn01380_c0: CTP:choline-phosphate cytidylyltransferase | CTP + Phosphocholine <=> PPi + CDPcholine | cytosol | 2.7.7.15 | BAABZL010000001_1_628 | -
rxn01885_c0: CTP:choline-phosphate cytidylyltransferase | CTP + 2-Trimethylaminoethylphosphonate <=> PPi + CMP-2-trimethylaminoethylphosphonate | cytosol | 2.7.7.15 | BAABZL010000001_1_628 | -